Triacylglycerol Metabolism TG(14:0/16:0/16:0) (SMP0006851, PW007709)

Organism: Saccharomyces cerevisiae
Category: Metabolic

Summary
A triglyceride (TG, triacylglycerol, TAG, or triacylglyceride) is an ester derived from glycerol and three fatty acids. The biosynthesis of triacylglycerol is localized to the endoplasmic reticulum membrane and starts with glycerol 3-phosphate reacting with acyl-CoA through a glycerol-3-phosphate O-acyltransferase resulting in the release of lysophosphatidic acid (LPA). This, in turn, reacts with an acyl-CoA through a lipase complex resulting in the release of CoA and phosphatidic acid. Phosphatidic acid reacts with water through a phosphatidic acid phosphohydrolase 1 resulting in the release of a phosphate and a diacylglycerol. This reaction can be reversed through a CTP-dependent diacylglycerol kinase. The diacylglycerol reacts in the endoplasmic reticulum with an acyl-CoA through a diacylglycerol O-acyltransferase resulting in the release of coenzyme A and a triacylglycerol. Triacylglycerol metabolism begins with a reaction with water through lipase resulting in the release of a fatty acid, hydrogen ion, and a diacylglycerol. Diacylglycerol then reacts with a lipase 3 resulting in the release of a fatty acid and a monoacylglycerol. Monoacylglycerol reacts with monoglyceride lipase resulting in the release of a fatty acid in glycerol.

Proteins
Lipase 3 (TGL3, P40308); Lipase 2 (TGL2, P54857); Lipase 5 (TGL5, Q12043); Lipase 4 (TGL4, P36165); Diacylglycerol O-acyltransferase 1 (DGA1, Q08650); Sterol esterase TGL1 (TGL1, P34163); Monoglyceride lipase (YJU3, P28321); Glycerol-3-phosphate O-acyltransferase 2 (GPT2, P36148); Glycerol-3-phosphate O-acyltransferase 1 (SCT1, P32784); acyl-CoA:lyso-phospholipid acyltransferase (ALE1, Q08548); Probable 1-acyl-sn-glycerol-3-phosphate acyltransferase (SLC1, P33333); Lysophosphatidic acid:oleoyl-CoA acyltransferase 1 (LOA1, Q06508); glycerol-3-phosphate O-acyltransferase / dihydroxyacetone phosphate acyltransferase (GPT2, P36148); CTP-dependent diacylglycerol kinase 1 (DGK1, Q12382); Phosphatidic acid phosphohydrolase 1 (PAH1, P32567)

Metabolites
CDP; Coenzyme A; Cytidine triphosphate; DG(14:0/16:0/0:0); Fatty Acid; Glycerol; Glycerol 3-phosphate; Hydrogen Ion; LPA(14:0/0:0); MG(16:0/0:0/0:0); PA(14:0/16:0); Palmitic acid; Phosphate; TG(14:0/16:0/16:0); Water; long-chain fatty acyl-CoA

Steps
1. long-chain fatty acyl-CoA + Glycerol 3-phosphate => Coenzyme A + LPA(14:0/0:0); catalysed by Glycerol-3-phosphate O-acyltransferase (GPT2, SCT1); EC 2.3.1.15,2.3.1.42
2. long-chain fatty acyl-CoA + LPA(14:0/0:0) => Coenzyme A + PA(14:0/16:0); catalysed by oleoyl-CoA: lysophosphatidate acyltransferase (LOA1, ALE1, TGL4, SLC1, TGL5); EC 2.3.1.23,2.3.1.51
3. Water + PA(14:0/16:0) => DG(14:0/16:0/0:0) + Phosphate; catalysed by Phosphatidic acid phosphohydrolase 1 (PAH1); EC 3.1.3.4
4. long-chain fatty acyl-CoA + DG(14:0/16:0/0:0) => Coenzyme A + TG(14:0/16:0/16:0); catalysed by Diacylglycerol O-acyltransferase 1 (DGA1); EC 2.3.1.20,2.3.1.22
5. TG(14:0/16:0/16:0) + Water => Hydrogen Ion + Fatty Acid + DG(14:0/16:0/0:0); catalysed by triacylglycerol lipase complex (TGL3, TGL4, TGL5, TGL1, TGL2); EC 3.1.1.13
6. Water + DG(14:0/16:0/0:0) => Palmitic acid + Hydrogen Ion + MG(16:0/0:0/0:0); catalysed by Lipase 3 (TGL3); EC 3.1.1.3
7. Water + MG(16:0/0:0/0:0) => Glycerol + Palmitic acid + Hydrogen Ion; catalysed by Monoglyceride lipase (YJU3); EC 3.1.1.23
8. DG(14:0/16:0/0:0) + MG(16:0/0:0/0:0) => TG(14:0/16:0/16:0)
9. Cytidine triphosphate + DG(14:0/16:0/0:0) => CDP + Hydrogen Ion + PA(14:0/16:0); catalysed by CTP-dependent diacylglycerol kinase 1 (DGK1); EC 2.7.1.174
10. long-chain fatty acyl-CoA + Glycerol 3-phosphate => Coenzyme A + LPA(14:0/0:0); catalysed by glycerol-3-phosphate O-acyltransferase / dihydroxyacetone phosphate acyltransferase (GPT2); EC 2.3.1.15,2.3.1.42

References
PMID 10515935, PMID 16916618, PMID 16267052, PMID 22345606